# Carotenoid biosynthesis - Neisseria meningitidis Z2491 (serogroup A)
KEGG pathway nma00906
Organism: Neisseria meningitidis Z2491 (serogroup A) (Prokaryotes > Bacteria > Betaproteobacteria > Neisseria)
The steps and any description are KEGG's general ones. This genome's genes are matched to them by orthology.
Class: Metabolism > Metabolism of terpenoids and polyketides

Reactions
  Geranylgeranyl diphosphate => Prephytoene diphosphate. 2 Geranylgeranyl diphosphate <=> Diphosphate + Prephytoene diphosphate (R02065, EC 2.5.1.32). Catalysed by 15-cis-phytoene synthase: NMA1339.
  Prephytoene diphosphate => 15-cis-Phytoene. Prephytoene diphosphate <=> Diphosphate + 15-cis-Phytoene (R04218, EC 2.5.1.32). Catalysed by 15-cis-phytoene synthase: NMA1339.
  Prephytoene diphosphate => 15-cis-Phytoene. Prephytoene diphosphate <=> all-trans-Phytoene + Diphosphate (R07270, EC 2.5.1.32). Catalysed by 15-cis-phytoene synthase: NMA1339.
